Organism: Rattus norvegicus
Category: Metabolic

Steps:
1. NADH + Dihydroxyacetone phosphate + Hydrogen Ion => NAD + Glycerol 3-phosphate; catalyst: Glycerol-3-phosphate dehydrogenase [NAD(+)], cytoplasmic (Gpd1l)
2. Eicosanoyl-CoA + Glycerol 3-phosphate => Coenzyme A + LPA(20:0/0:0); catalyst: Glycerol-3-phosphate acyltransferase 2, mitochondrial (Gpat2)
3. Transport: LPA(20:0/0:0) [Mitochondrial Outer Membrane] => LPA(20:0/0:0) [Endoplasmic Reticulum Membrane]
4. LPA(20:0/0:0) + Palmityl-CoA => Coenzyme A + PA(20:0/16:0); catalyst: 1-acylglycerol-3-phosphate O-acyltransferase 1
5. Water + PA(20:0/16:0) => DG(20:0/16:0/0:0) + Phosphate; catalyst: Lipin 2
6. DG(20:0/16:0/0:0) + Isopentadecanoyl-CoA => Coenzyme A + TG(20:0/16:0/i-15:0); catalyst: Diacylglycerol O-acyltransferase (Dgat1)

Linked pathways:
Glycolysis via Dihydroxyacetone phosphate

Proteins:
Glycerol-3-phosphate dehydrogenase [NAD(+)] (Gpd1l, D3ZAP9); Glycerol-3-phosphate acyltransferase 2, mitochondrial (Gpat2, D3ZI76); 1-acylglycerol-3-phosphate O-acyltransferase 1; Lipin 2; Diacylglycerol O-acyltransferase 1 (Dgat1, Q9ERM3)

Metabolites:
Coenzyme A; DG(20:0/16:0/0:0); Dihydroxyacetone phosphate; Eicosanoyl-CoA; Glycerol 3-phosphate; Hydrogen Ion; Isopentadecanoyl-CoA; LPA(20:0/0:0); NAD; NADH; PA(20:0/16:0); Palmityl-CoA; Phosphate; TG(20:0/16:0/i-15:0); Water

Description:
A triglyceride (TG, triacylglycerol, TAG, or triacylglyceride) is an ester derived from glycerol and three fatty acids. Triglycerides are the main constituents of body fat in humans and other animals, as well as vegetable fat. They are also present in the blood to enable the bidirectional transference of adipose fat and blood glucose from the liver, and are a major component of human skin oils (Wikipedia). De novo biosynthesis of triglycerides is also known as the phosphatidic acid pathway, and it is mainly associated with the liver and adipose tissue. All membrane-localized enzymes are coloured dark green in the image. First, dihydroxyacetone phosphate (or glycerone phosphate) from glycolysis is used by the cytosolic enzyme glycerol-3-phosphate dehydrogenase [NAD(+)] to synthesize sn-glycerol 3-phosphate. Second, the mitochondrial outer membrane enzyme glycerol-3-phosphate acyltransferase esterifies an acyl-group to the sn-1 position of sn-glycerol 3-phosphate to form 1-acyl-sn-glycerol 3-phosphate (lysophosphatidic acid or LPA). The next three steps are localized to the endoplasmic reticulum membrane. The enzyme 1-acyl-sn-glycerol-3-phosphate acyltransferase converts LPA into phosphatidic acid (1,2-diacyl-sn-glycerol 3-phosphate) by esterifying an acyl-group to the sn-2 position of the glycerol backbone. Next, magnesium-dependent phosphatidate phosphatase catalyzes the conversion of phosphatidic acid into diacylglycerol. Last, the enzyme diacylglycerol O-acyltransferase synthesizes triacylglycerol from diacylglycerol and a fatty acyl-CoA.

Pathway: De Novo Triacylglycerol Biosynthesis TG(20:0/16:0/i-15:0) (SMP0105455, PW106496)